Bile acid biosynthesis in Homo sapiens (part 2 of 2)
Subsystem of blankName (saracardoso/Metabolic_Models), a genome-scale metabolic model of Homo sapiens. It holds 230 reactions and 97 genes.

reaction | equation | compartment | EC | gene rule | PMID
MAR01678 | 7alpha-hydroxy-5beta-cholestan-3-one + H+ + NADH => 5beta-cholestane-3alpha,7alpha-diol + NAD+ | cytosol | 1.1.1.50 | AKR1C4 | 1554355, 1591235, 3459552 Closed in the default model.
MAR01682 | 5beta-cholestane-3alpha,7alpha-diol + H+ + NADPH + O2 => 5beta-cholestane-3alpha,7alpha,26-triol + H2O + NADP+ | mitochondria | 1.14.13.15 | CYP27A1 | 1708392, 2019602, 9660774
MAR01685 | 5beta-cholestane-3alpha,7alpha,26-triol + NADP+ => 3alpha,7alpha-dihydroxy-5beta-cholestan-26-al + H+ + NADPH | mitochondria | 1.14.13.15 | CYP27A1 | 1708392, 9660774
MAR01693 | 3alpha,7alpha-dihydroxy-5beta-cholestan-26-al + NADPH + O2 => 3alpha,7alpha-dihydroxy-5beta-cholestanate + H2O + NADP+ | mitochondria | 1.14.13.15 | CYP27A1 | 1708392, 9660774
MAR02891: RE1807M | 3alpha,7alpha-dihydroxy-5beta-cholestan-26-al + H2O + NADP+ <=> 3alpha,7alpha-dihydroxy-5beta-cholestanate + 2 H+ + NADPH | mitochondria | 1.14.13.67 | CYP27A1 | 9660774
MAR02885: RE1804M | 5beta-cholestane-3alpha,7alpha,26-triol + NAD+ <=> 3alpha,7alpha-dihydroxy-5beta-cholestan-26-al + H+ + NADH | mitochondria | 1.5.3.11 | CYP27A1 | 9660774
MAR01567: 5-Beta-Cytochrome P450, Family 27, Subfamily A, Polypeptide 1 | 5beta-cholestane-3alpha,7alpha,26-triol + H+ + NADPH + O2 => 3alpha,7alpha-dihydroxy-5beta-cholestan-26-al + 2 H2O + NADP+ | mitochondria | 1.14.13.15 | CYP27A1 | -
MAR01687 | 5beta-cholestane-3alpha,7alpha-diol + H+ + NADPH + O2 => 5beta-cholestane-3alpha,7alpha,27-triol + H2O + NADP+ | mitochondria | 1.14.15.15 | CYP27A1 | 11454857
MAR01689 | 5beta-cholestane-3alpha,7alpha,27-triol + NAD+ => 3alpha,7alpha-dihydroxy-5beta-cholestan-27-al + H+ + NADH | mitochondria | 1.14.15.15 | CYP27A1 | 9660774
MAR01691 | 3alpha,7alpha-dihydroxy-5beta-cholestan-27-al + H2O + NADP+ => 3alpha,7alpha-dihydroxy-5beta-cholestanate + 2 H+ + NADPH | mitochondria | 1.14.13.15 | CYP27A1 | 9660774
MAR01699 | 3alpha,7alpha-dihydroxy-5beta-cholestanate + ATP + CoA => 25(R)DHCA-CoA + AMP + PPi | endoplasmic reticulum | 6.2.1.28, 6.2.1.7 | SLC27A5 or SLC27A2 | 10198260, 12543708, 3183523
MAR01700 | 3alpha,7alpha-dihydroxy-5beta-cholestanate + ATP + CoA => 25(R)DHCA-CoA + AMP + PPi | peroxisome | 6.2.1.28, 6.2.1.7 | SLC27A5 or SLC27A2 | 10198260, 12543708, 3183523
MAR01703 | 25(R)DHCA-CoA => 25(S)DHCA-CoA | peroxisome | 5.1.99.4 | AMACR | 7649182, 11060344, 10655068 Closed in the default model.
MAR01704 | 25(S)DHCA-CoA + O2 => 3alpha,7alpha-dihydroxy-5beta-cholest-24-enoyl-CoA + H2O2 | peroxisome | 1.17.99.3 | ACOX2 | 8943006, 8387517 Closed in the default model.
MAR01706 | 3alpha,7alpha-dihydroxy-5beta-cholest-24-enoyl-CoA + H2O => (24R,25R)3alpha,7alpha,24-trihydroxy-5beta-cholestanoyl-CoA | peroxisome | 4.2.1.107 | ACAA1 and EHHADH and HSD17B4 | 8902629
MAR01708 | (24R,25R)3alpha,7alpha,24-trihydroxy-5beta-cholestanoyl-CoA + NAD+ => 3alpha,7alpha-dihydroxy-24-oxo-5beta-cholestanoyl coa + H+ + NADH | peroxisome | 4.2.1.107 | ACAA1 and EHHADH and HSD17B4 | 8902629
MAR01710 | 3alpha,7alpha-dihydroxy-24-oxo-5beta-cholestanoyl coa + CoA => chenodeoxycholoyl-CoA + propanoyl-CoA | peroxisome | 2.3.1.176, 2.3.1.154 | ACAA1 or SCP2 or MYO5B | 1703300, 10706581
MAR01720 | chenodeoxycholoyl-CoA + taurine => CoA + taurochenodeoxycholate | peroxisome | 2.3.1.65 | BAAT | 12810727, 6884990 Closed in the default model.
MAR00085: Bile Acid Coenzyme A: Amino Acid N-Acyltransferase | chenodeoxycholoyl-CoA + glycine => CoA + glycochenodeoxycholate | peroxisome | 2.3.1.65 | BAAT | - Closed in the default model.
MAR01456: Hydroxysteroid (17-Beta) Dehydrogenase 4 | (24R,25R)3alpha,7alpha,24-trihydroxy-5beta-cholestanoyl-CoA + 2 H+ + 2 NADPH + O2 => 3alpha,7alpha-dihydroxy-5beta-cholest-24-enoyl-CoA + 3 H2O + 2 NADP+ | peroxisome | - | HSD17B4 | -
MAR00059: Acyl-Coenzyme A Oxidase 2, Branched Chain | 3alpha,7alpha-dihydroxy-5beta-cholest-24-enoyl-CoA + FADH2 + 0.5 O2 => (24R,25R)3alpha,7alpha,24-trihydroxy-5beta-cholestanoyl-CoA + FAD | peroxisome | 1.3.3.6 | ACOX2 | 11181649 Closed in the default model.
MAR01711: Peroxisomal Thiolase 2 | 7 3alpha,7alpha-dihydroxy-5beta-cholest-24-enoyl-CoA + 3 CO2 + 8 CoA + 2 H2O => 8 propanoyl-CoA + 7 Chenodeoxyglycocholoyl Coenzyme A | peroxisome | 2.7.7.4 | SCP2 | 1703300
MAR00084: Bile Acid Coenzyme A: Amino Acid N-Acyltransferase | glycine + Chenodeoxyglycocholoyl Coenzyme A => CoA + glycochenodeoxycholate | peroxisome | 2.3.1.65 | BAAT | -
MAR00069: Alpha-Methylacyl Coenzyme A Racemase (Reductase) | 25(R)DHCA-CoA + 0.5 O2 => 3alpha,7alpha-dihydroxy-5beta-cholest-24-enoyl-CoA + H2O | peroxisome | 5.1.99.4 | AMACR | -
MAR02953: Propionyl Coenzyme A C2-Trimethyltridecanoyltransferase | 25(R)DHCA-CoA + CoA + O2 => chenodeoxycholoyl-CoA + H2O + propanoyl-CoA | peroxisome | 2.3.1.154 | SCP2 | 10706581
MAR01727 | AMP + chenodeoxycholoyl-CoA + PPi <=> ATP + chenodiol + CoA | endoplasmic reticulum | 6.2.1.7 | SLC27A5 or SLC27A2 | 10749848, 10884298, 15026425, 438652, 6173037
MAR01735 | cholesterol + H+ + NADPH + O2 => 24-hydroxycholesterol + H2O + NADP+ | cytosol | 1.14.13.98 | CYP46A1 | 14640697, 10377398
MAR01737 | 24-hydroxycholesterol + H+ + NADPH + O2 => cholest-5-ene-3beta,7alpha,24(S)-triol + H2O + NADP+ | cytosol | 1.14.13.99 | CYP39A1 | 10748047 Closed in the default model.
MAR01738 | cholest-5-ene-3beta,7alpha,24(S)-triol + NAD+ => 4-cholesten-7alpha,24(S)-diol-3-one + H+ + NADH | cytosol | 1.1.1.181 | HSD3B7 | 12679481, 11067870
MAR01739 | 4-cholesten-7alpha,24(S)-diol-3-one + H+ + NADPH + O2 => 4-cholesten-7alpha,12alpha,24(S)-triol-3-one + H2O + NADP+ | cytosol | 1.14.13.95 | CYP8B1 | 10051404
MAR01740 | 4-cholesten-7alpha,12alpha,24(S)-triol-3-one + H+ + NADPH => 5beta-cholestan-7alpha,12alpha,24(S)-triol-3-one + NADP+ | cytosol | 1.3.1.3 | AKR1D1 | 7508385
MAR01742 | 5beta-cholestan-7alpha,12alpha,24(S)-triol-3-one + H+ + NADPH => 5beta-cholestan-3alpha,7alpha,12alpha,24(S)-tetrol + NADP+ | cytosol | 1.1.1.50 | AKR1C4 | 11158055
MAR01741 | 4-cholesten-7alpha,24(S)-diol-3-one + H+ + NADPH => 5beta-cholestan-7alpha,24(S)-diol-3-one + NADP+ | cytosol | 1.3.1.3 | AKR1D1 | 7508385
MAR01743 | 5beta-cholestan-7alpha,24(S)-diol-3-one + H+ + NADPH => 5beta-cholestan-3alpha,7alpha,24(S)-triol + NADP+ | cytosol | 1.1.1.50 | AKR1C4 | 11158055
MAR01746 | 5beta-cholestan-3alpha,7alpha,12alpha,24(S)-tetrol + H+ + NADPH + O2 => 5beta-cholestan-3alpha,7alpha,12alpha,24(S),27-pentol + H2O + NADP+ | mitochondria | 1.14.13.15 | CYP27A1 | 1708392, 2019602, 9660774
MAR01748 | 5beta-cholestan-3alpha,7alpha,12alpha,24(S),27-pentol + H+ + NADPH + O2 => 3alpha,7alpha,12alpha,24(S)-tetrahydroxy-5beta-cholestan-27-al + 2 H2O + NADP+ | mitochondria | 1.14.13.15 | CYP27A1 | 1708392, 9660774
MAR01750 | 3alpha,7alpha,12alpha,24(S)-tetrahydroxy-5beta-cholestan-27-al + NADPH + O2 => H2O + NADP+ + tetraHCA | mitochondria | 1.14.13.15 | CYP27A1 | 1708392, 9660774
MAR01747 | 5beta-cholestan-3alpha,7alpha,24(S)-triol + H+ + NADPH + O2 => 5beta-cholestan-3alpha,7alpha,24(S),27-tetrol + H2O + NADP+ | mitochondria | 1.14.13.15 | CYP27A1 | 1708392, 2019602, 9660774
MAR01749 | 5beta-cholestan-3alpha,7alpha,24(S),27-tetrol + H+ + NADPH + O2 => 3alpha,7alpha,24(S)-trihydroxy-5beta-cholestan-27-al + 2 H2O + NADP+ | mitochondria | 1.14.13.15 | CYP27A1 | 1708392, 9660774
MAR01751 | 3alpha,7alpha,24(S)-trihydroxy-5beta-cholestan-27-al + NADPH + O2 => 3,7,24THCA + H2O + NADP+ | mitochondria | 1.14.13.15 | CYP27A1 | 1708392, 9660774
MAR01754 | ATP + CoA + tetraHCA => 25(R)TetraHCA-CoA + AMP + PPi | cytosol | 6.2.1.7 | SLC27A5 or SLC27A2 | 10479480, 10749848, 11980911
MAR01756 | 3,7,24THCA + ATP + CoA => 3,7,24THCA-CoA + AMP + PPi | cytosol | 6.2.1.7 | SLC27A5 or SLC27A2 | 10479480, 10749848, 11980911
MAR01760 | 25(R)TetraHCA-CoA => (24R,25R)3alpha,7alpha,12alpha,24-tetrahydroxy-5beta-cholestanoyl-CoA | peroxisome | 5.1.99.4 | AMACR | 7649182, 11060344, 10655068
MAR01761 | 3,7,24THCA-CoA => (24R,25R)3alpha,7alpha,24-trihydroxy-5beta-cholestanoyl-CoA | peroxisome | 5.1.99.4 | AMACR | 7649182, 11060344, 10655068
MAR01762 | cholesterol + H+ + NADPH + O2 => 27-hydroxycholesterol + H2O + NADP+ | mitochondria | 1.14.13.15 | CYP27A1 | 1708392
MAR01765 | 27-hydroxycholesterol + H+ + NADPH + O2 => cholest-5-ene-3beta,7alpha,27-triol + H2O + NADP+ | cytosol | 1.14.13.100 | CYP7B1 | 10588945
MAR01766 | cholest-5-ene-3beta,7alpha,27-triol + NAD+ => 4-cholesten-7alpha,27-diol-3-one + H+ + NADH | cytosol | 1.1.1.181 | HSD3B7 | 12679481, 11067870
MAR01767 | 4-cholesten-7alpha,27-diol-3-one + H+ + NADPH + O2 => 4-cholesten-7alpha,12alpha,27-triol-3-one + H2O + NADP+ | cytosol | 1.14.13.95 | CYP8B1 | 10051404 Closed in the default model.
MAR01768 | 4-cholesten-7alpha,12alpha,27-triol-3-one + H+ + NADPH => 5beta-cholestan-7alpha,12alpha,27-triol-3-one + NADP+ | cytosol | 1.3.1.3 | AKR1D1 | 7508385 Closed in the default model.
MAR01770 | 5beta-cholestan-7alpha,12alpha,27-triol-3-one + H+ + NADPH => 5beta-cholestane-3alpha,7alpha,12alpha,26-tetrol + NADP+ | cytosol | 1.1.1.50 | AKR1C4 | 11158055 Closed in the default model.
MAR01769 | 4-cholesten-7alpha,27-diol-3-one + H+ + NADPH => 5beta-cholestan-7alpha,27-diol-3-one + NADP+ | cytosol | 1.3.1.3 | AKR1D1 | 7508385
MAR01771 | 5beta-cholestan-7alpha,27-diol-3-one + H+ + NADPH => 5beta-cholestane-3alpha,7alpha,26-triol + NADP+ | cytosol | 1.1.1.50 | AKR1C4 | 11158055
MAR01776 | cholesterol + H+ + NADPH + O2 => 25-hydroxycholesterol + H2O + NADP+ | endoplasmic reticulum | 1.14.99.38 | CH25H | 9852097
MAR01777 | 25-hydroxycholesterol + H+ + NADPH + O2 => cholest-5-ene-3beta,7alpha,25-triol + H2O + NADP+ | endoplasmic reticulum | 1.14.13.100 | CYP7B1 | 10588945 Closed in the default model.
MAR01781 | cholesterol + H+ + NADPH + O2 => 20-hydroxycholesterol + H2O + NADP+ | endoplasmic reticulum | 1.14.99.38 | CH25H | 9852097 Closed in the default model.
MAR01783 | 20-hydroxycholesterol + NAD+ => 7alpha-hydroxycholest-4-en-3-one + H+ + NADH | endoplasmic reticulum | 1.1.1.145, 5.3.3.1 | HSD3B1 or HSD3B2 | 11067870, 11454857, 10599696, 1401999 Closed in the default model.
MAR01784 | cholesterol + H+ + NADPH + O2 => 26-hydroxycholesterol + H2O + NADP+ | mitochondria | 1.14.99.38 | CH25H | 9852097 Closed in the default model.
MAR03259: RE2814M | 26-hydroxycholesterol + NAD+ => H+ + NADH + 7alpha-hydroxycholest-4-en-3-one | mitochondria | 3.5.1.14 | - | - Closed in the default model.
MAR01785 | cholesterol + H+ + NADPH + O2 => 26-hydroxycholesterol + H2O + NADP+ | endoplasmic reticulum | 1.14.99.38 | CH25H | 9852097 Closed in the default model.
MAR01787 | 26-hydroxycholesterol + NAD+ => 7alpha-hydroxycholest-4-en-3-one + H+ + NADH | endoplasmic reticulum | - | - | - Closed in the default model.
MAR01574: Oxysterol 7Alpha-Hydroxylase | 26-hydroxycholesterol + H+ + NADPH + O2 => H2O + NADP+ + cholest-5-ene-3beta,7alpha,27-triol | endoplasmic reticulum | - | CYP7B1 | - Closed in the default model.
MAR01786 | cholesterol + H+ + NADPH + O2 => 26-hydroxycholesterol + H2O + NADP+ | cytosol | 1.14.99.38 | CH25H | 9852097
MAR01797 | 26-hydroxycholesterol + H+ + NADPH + O2 => cholest-5-ene-3beta,7alpha,27-triol + H2O + NADP+ | cytosol | 1.14.13.- | CYP2E1 or CYP27A1 | 11181760, 11067870, 11454857 Closed in the default model.
MAR01810 | 5beta-cholestan-3alpha,7alpha,12alpha-triol + H+ + NADPH + O2 => 5beta-cholestane-3alpha,7alpha,12alpha,25-tetrol + H2O + NADP+ | endoplasmic reticulum | 1.14.13.67 | CYP3A4 | 11454857, 9931427, 10706592
MAR01811 | 5beta-cholestane-3alpha,7alpha,12alpha,25-tetrol + H+ + NADPH + O2 => 5beta-cholestane-3alpha,7alpha,12alpha,24s,25-pentol + H2O + NADP+ | endoplasmic reticulum | 1.14.13.15 | CYP27A1 | 11454857
MAR01813 | 3alpha,7alpha,12alpha,25-tetrahydroxy-5beta-cholestane-24-one + H+ + NADPH <=> 5beta-cholestane-3alpha,7alpha,12alpha,24s,25-pentol + NADP+ | endoplasmic reticulum | 1.1.1.- | HSD17B14 or HSD3B7 or DHRS2 or HTATIP2 or RDH10 or MDH1B or RDH12 or CBR4 or CTBP1 or RDH13 or BDH2 or HSD11B1L or SDR9C7 or SDR16C5 or HSD11B2 or SDR42E2 or SDR42E1 or WWOX or AKR1C1 or ADH5 or AKR1B10 or HSD17B11 or AKR1C4 or HSD17B8 or AKR1B15 or RDH14 | 9931427, 10706592
MAR01831 | cholate + H2O + NADP+ => 3alpha,12alpha-dihydroxy-5beta-cholanate + H+ + NADPH + O2 | endoplasmic reticulum | 1.14.13.17 | CYP7A1 | 12393855, 11344576
MAR01833 | 3alpha,12alpha-dihydroxy-5beta-cholanate + ATP + CoA <=> AMP + deoxycholoyl-CoA + PPi | endoplasmic reticulum | 6.2.1.7 | SLC27A5 or SLC27A2 | 6639941
MAR12188: UDP-Glucuronosyltransferase (UGT) ER (deoxycholic acid) | 3alpha,12alpha-dihydroxy-5beta-cholanate + UDP-glucuronate => UDP + Deoxycholic acid-24glucuronide, CDA-24G | endoplasmic reticulum | 2.4.1.17 | UGT2B7 or UGT2A1 | 23756265, 21995321 Closed in the default model.
MAR12192: UDP-Glucuronosyltransferase (UGT) ER (deoxycholic acid) | 3alpha,12alpha-dihydroxy-5beta-cholanate + UDP-glucuronate => UDP + Deoxycholic acid-3glucuronide, CDA-3G | endoplasmic reticulum | 2.4.1.17 | UGT2B7 or UGT2A1 | 23756265, 21995321 Closed in the default model.
MAR01840 | H+ + lithocholate + NADPH + O2 => 3alpha,12alpha-dihydroxy-5beta-cholanate + H2O + NADP+ | endoplasmic reticulum | 1.14.13.95 | CYP8B1 | 11980911 Closed in the default model.
MAR01842 | AMP + H+ + PPi + taurolithocholate <=> ATP + lithocholate + taurine | peroxisome | 6.2.1.-, 2.3.1.65 | BAAT | 11980911, 11980911
MAR01846 | glycolithocholate + PAPS => H+ + PAP + sulfoglycolithocholate | cytosol | 2.8.2.14 | SULT2A1 | -
MAR03908 | cysteine + O2 => 3-sulfinoalanine + 2 H+ | cytosol | 1.13.11.20 | CDO1 | 7524679
MAR03910 | 3-sulfinoalanine + 2 H+ => CO2 + hypotaurine | cytosol | 4.1.1.15, 4.1.1.29 | GAD1 or GAD2 or CSAD | 1516767, 6128735, 6956856
MAR08063 | 2 3-sulfinoalanine + 2 H+ + O2 => 2 L-cysteate | cytosol | - | - | - Closed in the default model.
MAR08065 | H+ + L-cysteate => CO2 + taurine | cytosol | 4.1.1.15, 4.1.1.29 | GAD1 or GAD2 or CSAD | -
MAR04679 | cysteamine + O2 => H+ + hypotaurine | cytosol | 1.13.11.19 | ADO | 17153586, 17581819, 3657558
MAR08064 | 2 3-sulfinoalanine + 2 H+ + O2 => 2 L-cysteate | mitochondria | - | - | -
MAR01571: Cytochrome P450, Family 46, Subfamily A, Polypeptide 1 | cholesterol + H+ + NADPH + O2 => H2O + NADP+ + 24-hydroxycholesterol | endoplasmic reticulum | - | CYP46A1 | - Closed in the default model.
MAR01569: Oxysterol 7-Alpha-Hydroxylase | H+ + NADPH + O2 + 24-hydroxycholesterol => H2O + NADP+ + cholest-5-ene-3beta,7alpha,24(S)-triol | endoplasmic reticulum | 1.14.13.15 | CYP39A1 | - Closed in the default model.
MAR02881: Steroid Delta-Isomerase | NAD+ + 20-hydroxycholesterol => H+ + NADH + 7alpha-hydroxycholest-4-en-3-one | mitochondria | 5.3.3.1 | HSD3B1 or HSD3B2 | 10599696, 11067870, 11454857, 1401999 Closed in the default model.
MAR02895: 3Alpha-Hydroxysteroid 3-Dehydrogenase (Si-Specific) | 5beta-cholestane-3alpha,7alpha-diol + 2 NADP+ => 2 H+ + 2 NADPH + 7alpha-hydroxycholest-4-en-3-one | mitochondria | 1.1.1.50 | - | 11454857 Closed in the default model.
MAR10448: Formation of 7-Ketolithocholate | H+ + NADPH + O2 + Chenodeoxycholate => 2 H2O + NADP+ + 7-Ketolithocholate | cytosol | - | - | 11344576, 6631218
MAR10449: Formation of Ursodeoxycholate | H+ + NADPH + 7-Ketolithocholate => NADP+ + ursodeoxycholate | cytosol | - | - | 11344576, 6631218
MAR10450: Formation of Ursodeoxycholyl Coa | ATP + CoA + ursodeoxycholate => AMP + PPi + Ursodeoxycholyl Coenzyme A | cytosol | - | - | 11344576, 6631218
MAR12305: Ursodeoxycholic acid sulfotransferase | PAPS + ursodeoxycholate => H+ + PAP + Ursodeoxycholic acid 3-sulfate | cytosol | 2.8.2.14 | SULT2A1 | 16949895, 19131563, 25210150
MAR10128 | ATP + CoA + ursodeoxycholate => AMP + PPi + ursodeoxycholoyl-CoA | cytosol | - | - | - Closed in the default model.
MAR10129 | H2O + ursodeoxycholoyl-CoA => CoA + H+ + ursodeoxycholate | cytosol | - | - | - Closed in the default model.
MAR12146: 3-dehydro-chenodehydroxycholic acid formation | H+ + NADPH + O2 + Chenodeoxycholate => 2 H2O + NADP+ + 3-Dehydrochenodeoxychollyc acid; 7oxo-3alpha-hydroxy-5beta-cholan-24-oic acid | cytosol | 1.14.13.97 | CYP3A4 | 15708356, 17263554 Closed in the default model.
MAR12168: UDP-Glucuronosyltransferase (UGT) (cholic acid) | cholate + UDP-glucuronate => UDP + Cholic acid-24glucuronide, CA-24G | endoplasmic reticulum | 2.4.1.17 | UGT2A1 | 10529008, 8244999, 21995321, 23756265 Closed in the default model.
MAR12174: UDP-Glucuronosyltransferase (UGT) cytosolic (chenodeoxycholic acid) | UDP-glucuronate + Chenodeoxycholate => UDP + Chenodeoxycholic acid-24glucuronide, CDCA-24G | cytosol | 2.4.1.17 | UGT2A3 or UGT2A1 or UGT1A3 | 17058234, 23756265, 25210150 Closed in the default model.
MAR12175: UDP-Glucuronosyltransferase (UGT) (chenodeoxycholic acid) | UDP-glucuronate + Chenodeoxycholate => UDP + Chenodeoxycholic acid-24glucuronide, CDCA-24G | endoplasmic reticulum | 2.4.1.17 | UGT2A3 or UGT2A1 or UGT1A3 | 17058234, 23756265, 25210150 Closed in the default model.
MAR12178: UDP-Glucuronosyltransferase (UGT) cytosolic (chenodeoxycholic acid) | UDP-glucuronate + Chenodeoxycholate => UDP + Chenodeoxycholic acid-3glucuronide, CDCA-3G | cytosol | 2.4.1.17 | UGT2A3 or UGT2B7 or UGT2A1 | 17058234, 23756265, 25210150, 16749861, 10529008 Closed in the default model.
MAR12179: UDP-Glucuronosyltransferase (UGT) ER (chenodeoxycholic acid) | UDP-glucuronate + Chenodeoxycholate => UDP + Chenodeoxycholic acid-3glucuronide, CDCA-3G | endoplasmic reticulum | 2.4.1.17 | UGT2A3 or UGT2B7 or UGT2A1 | 17058234, 23756265, 25210150, 16749861, 10529008 Closed in the default model.
MAR12183: Chenodeoxycholic acid 6alpha-hydroxylase | H+ + NADPH + O2 + Chenodeoxycholate => H2O + NADP+ + Hyocholic acid; gamma-Muricholate | cytosol | 1.14.13.97 | CYP3A4 | 10216279, 17263554 Closed in the default model.
MAR12246: UDP-Glucuronosyltransferase (UGT) cytosolic (hyocholic acid) | UDP-glucuronate + Hyocholic acid; gamma-Muricholate => UDP + Hyocholic acid-24glucuronide, HCA-24G | cytosol | 2.4.1.17 | UGT2A3 or UGT2B7 or UGT2A1 | 10529008, 8244999, 21995321, 23756265 Closed in the default model.
MAR12250: UDP-Glucuronosyltransferase (UGT) cytosolic (hyocholic acid) | UDP-glucuronate + Hyocholic acid; gamma-Muricholate => UDP + Hyocholic acid-6glucuronide, HCA-6G | cytosol | 2.4.1.17 | UGT2B4 or UGT2B7 | 10529008, 8244999, 23756265 Closed in the default model.
MAR12247: UDP-Glucuronosyltransferase (UGT) (hyocholic acid) | UDP-glucuronate + Hyocholic acid; gamma-Muricholate => UDP + Hyocholic acid-24glucuronide, HCA-24G | endoplasmic reticulum | 2.4.1.17 | UGT2A3 or UGT2B7 or UGT2A1 | 10529008, 8244999, 21995321, 23756265 Closed in the default model.
MAR12251: UDP-Glucuronosyltransferase (UGT) ER (hyocholic acid) | UDP-glucuronate + Hyocholic acid; gamma-Muricholate => UDP + Hyocholic acid-6glucuronide, HCA-6G | endoplasmic reticulum | 2.4.1.17 | UGT2B4 or UGT2B7 | 10529008, 8244999, 23756265 Closed in the default model.
MAR12255: UDP-Glucuronosyltransferase (UGT) (hyodeoxycholic acid) | UDP-glucuronate + hyodeoxycholate => H+ + UDP + Hyodeoxycholic acid-24glucuronide, HDCA-24G | endoplasmic reticulum | 2.4.1.17 | UGT2A3 or UGT2A1 or UGT1A3 | 10529008, 8244999, 21995321, 23756265 Closed in the default model.
MAR12259: UDP-Glucuronosyltransferase (UGT) ER (hyodeoxycholic acid) | UDP-glucuronate + hyodeoxycholate => H+ + UDP + Hyodeoxycholic acid-6glucuronide, HDCA-6G | endoplasmic reticulum | 2.4.1.17 | UGT2A3 or UGT2B4 or UGT2B7 or UGT2A1 | 10529008, 8244999, 23756265 Closed in the default model.
MAR12273: UDP-Glucuronosyltransferase (UGT) ER (lithocholic acid) | lithocholate + UDP-glucuronate => UDP + Lithocholic acid-24glucuronide, CDCA-24G | endoplasmic reticulum | 2.4.1.17 | UGT2A3 or UGT2B7 or UGT2A1 or UGT1A3 | 17058234, 23756265, 25210150 Closed in the default model.
MAR12277: UDP-Glucuronosyltransferase (UGT) ER (lithocholic acid) | lithocholate + UDP-glucuronate => UDP + Lithocholic acid-3glucuronide, CDCA-3G | endoplasmic reticulum | 2.4.1.17 | UGT2A3 or UGT2B7 or UGT2A1 | 17058234, 23756265, 25210150, 16749861, 10529008, 21995321 Closed in the default model.
MAR12293: Taurodeoxycholic acid sulfotransferase | PAPS + taurodeoxycholate => H+ + PAP + Taurodeoxycholic acid 3-sulfate | cytosol | 2.8.2.14 | SULT2A1 | 16949895, 19131563, 25210150 Closed in the default model.
MAR10080 | ATP + CoA + alpha-muricholic acid => AMP + PPi + alpha-muricholoyl-CoA | cytosol | - | - | 17404808, 19498215 Closed in the default model.
MAR10092 | H2O + alpha-muricholoyl-CoA => CoA + H+ + alpha-muricholic acid | cytosol | - | - | 12810727, 6884990 Closed in the default model.
MAR10094 | ATP + CoA + beta-muricholic acid => AMP + PPi + beta-muricholoyl-CoA | cytosol | 6.2.1.7 | - | 12810727, 6884990 Closed in the default model.
MAR10095 | H2O + beta-muricholoyl-CoA => CoA + H+ + beta-muricholic acid | cytosol | - | - | 12810727, 6884990 Closed in the default model.
MAR10097 | ATP + CoA + omega-muricholic acid => AMP + PPi + omega-muricholoyl-CoA | cytosol | 6.2.1.7 | - | 12810727, 6884990 Closed in the default model.
MAR10098 | H2O + omega-muricholoyl-CoA => CoA + H+ + omega-muricholic acid | cytosol | - | - | 12810727, 6884990 Closed in the default model.
MAR10105 | ATP + CoA + hyocholic acid => AMP + PPi + hyocholoyl-CoA | cytosol | 6.2.1.7 | - | 12810727, 6884990 Closed in the default model.
MAR10106 | H2O + hyocholoyl-CoA => CoA + H+ + hyocholic acid | cytosol | - | - | 12810727, 6884990 Closed in the default model.
MAR10111 | ATP + CoA + dehydrocholic acid => AMP + PPi + dehydrocholoyl-CoA | cytosol | 6.2.1.7 | - | 12810727, 6884990 Closed in the default model.
MAR10112 | H2O + dehydrocholoyl-CoA => CoA + H+ + dehydrocholic acid | cytosol | - | - | 12810727, 6884990 Closed in the default model.